Tropane, piperidine and pyridine alkaloid biosynthesis in Myxococcus fulvus (strain ATCC BAA-855 / HW-1)
Subsystem of Path2Models BMID000000142005, a genome-scale metabolic model of Myxococcus fulvus (strain ATCC BAA-855 / HW-1). It holds 4 reactions and 5 genes.
The model assigns no subsystems; reactions are grouped by the KEGG pathway of their KEGG reaction, so a group may be only a fragment of its pathway. Arrows are two-way because the pipeline did not curate directions.

- 2-oxoglutarate + L-phenylalanine ⇌ keto-phenylpyruvate + L-glutamate in the intracellular. L-Phenylalanine:2-oxoglutarate aminotransferase (EC 2.6.1.1, 2.6.1.24, 2.6.1.42, 2.6.1.5, 2.6.1.57, 2.6.1.58, 2.6.1.60, 2.6.1.7, 2.6.1.9), encoded by LILAB_28305 or LILAB_29280 or LILAB_06190 or LILAB_24705 or MetaCyc_GJEO_4942_MONOMER. KEGG R00694.
- pyruvate + L-phenylalanine ⇌ keto-phenylpyruvate + L-alanine zwitterion in the intracellular. L-phenylalanine:pyruvate aminotransferase (EC 2.6.1.58), encoded by LILAB_06190 or LILAB_24705 or LILAB_28305 or LILAB_29280. KEGG R00692.
- H2O + L-lysinium(1+) + NAD(+) ⇌ H(+) + NADH(2-) + NH4(+) + allysine zwitterion in the intracellular. L-Lysine:NAD+ 6-oxidoreductase (deaminating) (EC 1.4.1.18), no gene assigned. KEGG R00446.
- H(+) + H2O + L-1-piperideine-6-carboxylate ⇌ allysine zwitterion in the intracellular. (S)-2-Amino-6-oxohexanoate hydro-lyase (spontaneous) (EC 1.4.1.18), no gene assigned. KEGG R02317.